One subsystem of modelKMX_hLF (edkerk/pcSecYeastSpecies), a genome-scale metabolic model of an organism or community that the file does not name: 21476 reactions and 269 genes (part 58 of 103).
The model file names no subsystems; reactions are grouped by the subsystem or pathway that their identifiers have in BiGG, VMH, KEGG or MetaCyc, so a group may be only a fragment of its pathway.

reaction | equation | compartment | EC | gene rule | PMID
KLMA_40368_DSB_OG_M1_M9_Survaliancecplx formation of misfoled protein_Yos9p_Hrd1p_Hrd3p | 8 Ubiquitin for Transfer [cytoplasm] + KLMA_40368_DSB_OG_M1_M9_misf_G5 [endoplasmic reticulum] => 8 Ubiquitin [cytoplasm] + KLMA 40368 DSB OG M1 M9 misf G6 [cytoplasm] | several | - | - | -
KLMA 40368 DSB OG M1 M9 ERAD sec Dsk2p Rad23p Png1p Uba1p complex | KLMA 40368 DSB OG M1 M9 misf G6 [cytoplasm] => 2 N-acetyl-alpha-D-glucosamine 1-phosphate [cytoplasm] + 8 D-mannose [endoplasmic reticulum] + KLMA 40368 misfolding [cytoplasm] | several | - | - | -
KLMA 40368 DSB OG M1 M8 GNG G4 GOG G2 mature transportFromGolgiToOthercompartment | KLMA 40368 DSB OG M1 M8 GNG G4 GOG G2 mature[Golgi] [Golgi] => KLMA 40368 folding [peroxisome] | several | - | - | -
r_0716_fwd_complex_formation | KLMA 40368 folding [peroxisome] => r 0716 fwd complex [cytoplasm] | several | - | - | -
r_0716_rvs_complex_formation | KLMA 40368 folding [peroxisome] => r 0716 rvs complex [cytoplasm] | several | - | - | -
KLMA_40391 Signal peptidase | H2O [cytoplasm] + KLMA 40391 translocate 3 [cytoplasm] => KLMA_40391 [endoplasmic reticulum] + KLMA_40391_sp [endoplasmic reticulum] | several | - | - | -
KLMA_40391_ERNG_NG_OSTC_complex ER N-glycosylation | 3 Glucose(3)Mannose(9)GlucoseNAc(2)-PP-dolichol [endoplasmic reticulum] + KLMA_40391 [endoplasmic reticulum] => 3 dolichyl phosphate[endoplasmic reticulum] + KLMA_40391_G3M9 [endoplasmic reticulum] | several | - | - | -
KLMA_40391_export sp to cytosol | KLMA_40391_sp [endoplasmic reticulum] => KLMA 40391 sp [cytoplasm] | several | - | - | -
KLMA_40391_M9_Survaliancecplx formation of misfoled protein_Yos9p_Hrd1p_Hrd3p | 8 Ubiquitin for Transfer [cytoplasm] + KLMA_40391_M9_misf_G5 [endoplasmic reticulum] => 8 Ubiquitin [cytoplasm] + KLMA 40391 M9 misf G6 [cytoplasm] | several | - | - | -
KLMA 40391 M9 ERAD sec Dsk2p Rad23p Png1p Uba1p complex | KLMA 40391 M9 misf G6 [cytoplasm] => 6 N-acetyl-alpha-D-glucosamine 1-phosphate [cytoplasm] + 21 D-mannose [endoplasmic reticulum] + KLMA 40391 misfolding [cytoplasm] | several | - | - | -
KLMA 40391 M8 GNG G4 mature transportFromGolgiToOthercompartment | KLMA 40391 M8 GNG G4 mature[Golgi] [Golgi] => KLMA 40391 folding [cytoplasm] | several | - | - | -
Importing KLMA_40404 into m | KLMA 40404 peptide [cytoplasm] => KLMA 40404 peptide [mitochondrion] | several | - | - | -
export KLMA_40404 subunit from m | KLMA 40404 subunit [mitochondrion] => KLMA 40404 subunit [cytoplasm] | several | - | - | -
KLMA_40417_Post_translation_PSTA_sec_BIP_NEFS_complex | 21 ATP [cytoplasm] + 21 H2O [cytoplasm] + KLMA 40417 translocate 3 [cytoplasm] => 21 H+ [cytoplasm] + 21 ADP [cytoplasm] + 21 phosphate [cytoplasm] + KLMA_40417 [endoplasmic reticulum] | several | - | - | -
KLMA_40417_Survaliancecplx formation of misfoled protein_Yos9p_Hrd1p_Hrd3p | 8 Ubiquitin for Transfer [cytoplasm] + KLMA_40417_misf_G5 [endoplasmic reticulum] => 8 Ubiquitin [cytoplasm] + KLMA 40417 misf G6 [cytoplasm] | several | - | - | -
KLMA 40417 mature LDSV Arf1p Sec3p Sec5p Sec6p Sec8p Sec10p Sec15p Exo70p Exo84p Sec4p Chc1p Clc1p | H2O [cytoplasm] + GTP [cytoplasm] + KLMA 40417 mature[Golgi] [Golgi] => H+ [cytoplasm] + phosphate [cytoplasm] + GDP [cytoplasm] + KLMA_40417_folding [cell envelope] | several | - | - | -
r_0177_10_complex_formation | KLMA_40417_folding [cell envelope] => r 0177 10 complex [cytoplasm] | several | - | - | -
KLMA_40419_Post_translation_PSTA_sec_BIP_NEFS_complex | 8 ATP [cytoplasm] + 8 H2O [cytoplasm] + KLMA 40419 translocate 3 [cytoplasm] => 8 H+ [cytoplasm] + 8 ADP [cytoplasm] + 8 phosphate [cytoplasm] + KLMA_40419 [endoplasmic reticulum] | several | - | - | -
KLMA_40419_Survaliancecplx formation of misfoled protein_Yos9p_Hrd1p_Hrd3p | 8 Ubiquitin for Transfer [cytoplasm] + KLMA_40419_misf_G5 [endoplasmic reticulum] => 8 Ubiquitin [cytoplasm] + KLMA 40419 misf G6 [cytoplasm] | several | - | - | -
KLMA 40419 mature LDSV Arf1p Sec3p Sec5p Sec6p Sec8p Sec10p Sec15p Exo70p Exo84p Sec4p Chc1p Clc1p | H2O [cytoplasm] + GTP [cytoplasm] + KLMA 40419 mature[Golgi] [Golgi] => H+ [cytoplasm] + phosphate [cytoplasm] + GDP [cytoplasm] + KLMA_40419_folding [cell envelope] | several | - | - | -
r_1328_complex_formation | KLMA_40419_folding [cell envelope] => r 1328 complex [cytoplasm] | several | - | - | -
r_1353_1_complex_formation | KLMA_40419_folding [cell envelope] => r 1353 1 complex [cytoplasm] | several | - | - | -
KLMA_40436 Signal peptidase | H2O [cytoplasm] + KLMA 40436 translocate 3 [cytoplasm] => KLMA_40436 [endoplasmic reticulum] + KLMA_40436_sp [endoplasmic reticulum] | several | - | - | -
KLMA_40436_OG_EROG_Pmt2p_Pmt5p_Pmt1p_Pmt6p_Pmt4p_Pmt3p_complex ER O-glycosylation | dolichyl D-mannosyl phosphate [endoplasmic reticulum] + KLMA_40436 [endoplasmic reticulum] => dolichyl phosphate[endoplasmic reticulum] + KLMA_40436_OG_M1 [endoplasmic reticulum] | several | - | - | -
KLMA_40436_OG_M1_ERNG_NG_OSTC_complex ER N-glycosylation | Glucose(3)Mannose(9)GlucoseNAc(2)-PP-dolichol [endoplasmic reticulum] + KLMA_40436_OG_M1 [endoplasmic reticulum] => dolichyl phosphate[endoplasmic reticulum] + KLMA_40436_OG_M1_G3M9 [endoplasmic reticulum] | several | - | - | -
KLMA_40436_export sp to cytosol | KLMA_40436_sp [endoplasmic reticulum] => KLMA 40436 sp [cytoplasm] | several | - | - | -
KLMA_40436_OG_M1_M9_Survaliancecplx formation of misfoled protein_Yos9p_Hrd1p_Hrd3p | 8 Ubiquitin for Transfer [cytoplasm] + KLMA_40436_OG_M1_M9_misf_G5 [endoplasmic reticulum] => 8 Ubiquitin [cytoplasm] + KLMA 40436 OG M1 M9 misf G6 [cytoplasm] | several | - | - | -
KLMA 40436 OG M1 M9 ERAD sec Dsk2p Rad23p Png1p Uba1p complex | KLMA 40436 OG M1 M9 misf G6 [cytoplasm] => 2 N-acetyl-alpha-D-glucosamine 1-phosphate [cytoplasm] + 8 D-mannose [endoplasmic reticulum] + KLMA 40436 misfolding [cytoplasm] | several | - | - | -
KLMA 40436 OG M1 M8 GNG G4 GOG G2 mature LDSV Arf1p Sec3p Sec5p Sec6p Sec8p Sec10p Sec15p Exo70p Exo84p Sec4p Chc1p Clc1p | H2O [cytoplasm] + GTP [cytoplasm] + KLMA 40436 OG M1 M8 GNG G4 GOG G2 mature[Golgi] [Golgi] => H+ [cytoplasm] + phosphate [cytoplasm] + GDP [cytoplasm] + KLMA_40436_folding [cell envelope] | several | - | - | -
r_0321_complex_formation | KLMA_40436_folding [cell envelope] => r 0321 complex [cytoplasm] | several | - | - | -
KLMA_40445 Signal peptidase | H2O [cytoplasm] + KLMA 40445 translocate 3 [cytoplasm] => KLMA_40445 [endoplasmic reticulum] + KLMA_40445_sp [endoplasmic reticulum] | several | - | - | -
KLMA_40445_ERNG_NG_OSTC_complex ER N-glycosylation | 6 Glucose(3)Mannose(9)GlucoseNAc(2)-PP-dolichol [endoplasmic reticulum] + KLMA_40445 [endoplasmic reticulum] => 6 dolichyl phosphate[endoplasmic reticulum] + KLMA_40445_G3M9 [endoplasmic reticulum] | several | - | - | -
KLMA_40445_export sp to cytosol | KLMA_40445_sp [endoplasmic reticulum] => KLMA 40445 sp [cytoplasm] | several | - | - | -
KLMA 40445 M9 ERADM sec Sbh1p Sss1p Ssh1p Cdc48p Ubx2p Ufd1p Npl4p complex | 8 Ubiquitin for Transfer [cytoplasm] + KLMA_40445_M9_misf_G5 [endoplasmic reticulum] => 8 Ubiquitin [cytoplasm] + KLMA 40445 M9 misf G6 [cytoplasm] | several | - | - | -
KLMA 40445 M9 ERAD sec Dsk2p Rad23p Png1p Uba1p complex | KLMA 40445 M9 misf G6 [cytoplasm] => 12 N-acetyl-alpha-D-glucosamine 1-phosphate [cytoplasm] + 42 D-mannose [endoplasmic reticulum] + KLMA 40445 misfolding [cytoplasm] | several | - | - | -
KLMA 40445 M8 GNG G4 mature GLER COPI formation Arf1p Gea1p Gea2p Rer1p Erd2p Cop1p Sec26p Sec27p Sec21p Ret2p Sec28p Ret3p | 2 H2O [cytoplasm] + 2 GTP [cytoplasm] + KLMA 40445 M8 GNG G4 mature[Golgi] [Golgi] => 2 H+ [cytoplasm] + 2 phosphate [cytoplasm] + 2 GDP [cytoplasm] + KLMA 40445 M8 GNG G4 mature COPI G1 [cytoplasm] | several | - | - | -
KLMA 40445 M8 GNG G4 mature GLER COPI uncoating and fission Rer1p Ret2p Cop1p Sec27p Sec21p Bet1p | KLMA 40445 M8 GNG G4 mature COPI G1 [cytoplasm] => KLMA_40445_mature [endoplasmic reticulum] | several | - | - | -
KLMA_40445_M8_GNG_G4_mature_GLER3_final demand | KLMA_40445_mature [endoplasmic reticulum] => KLMA_40445_folding [endoplasmic reticulum membrane] | several | - | - | -
r_1059_complex_formation | KLMA_40445_folding [endoplasmic reticulum membrane] => r 1059 complex [cytoplasm] | several | - | - | -
KLMA_40459 Signal peptidase | H2O [cytoplasm] + KLMA 40459 translocate 3 [cytoplasm] => KLMA_40459 [endoplasmic reticulum] + KLMA_40459_sp [endoplasmic reticulum] | several | - | - | -
KLMA_40459_export sp to cytosol | KLMA_40459_sp [endoplasmic reticulum] => KLMA 40459 sp [cytoplasm] | several | - | - | -
KLMA_40459_ERADM_sec_Sbh1p_Sss1p_Ssh1p_Cdc48p_Ubx2p_Ufd1p_Npl4p_complex | 8 Ubiquitin for Transfer [cytoplasm] + KLMA_40459_misf_G5 [endoplasmic reticulum] => 8 Ubiquitin [cytoplasm] + KLMA 40459 misf G6 [cytoplasm] | several | - | - | -
KLMA 40459 mature GLER COPI formation Arf1p Gea1p Gea2p Rer1p Erd2p Cop1p Sec26p Sec27p Sec21p Ret2p Sec28p Ret3p | 2 H2O [cytoplasm] + 2 GTP [cytoplasm] + KLMA 40459 mature[Golgi] [Golgi] => 2 H+ [cytoplasm] + 2 phosphate [cytoplasm] + 2 GDP [cytoplasm] + KLMA 40459 mature COPI G1 [cytoplasm] | several | - | - | -
KLMA 40459 mature GLER COPI uncoating and fission Rer1p Ret2p Cop1p Sec27p Sec21p Bet1p | KLMA 40459 mature COPI G1 [cytoplasm] => KLMA_40459_mature [endoplasmic reticulum] | several | - | - | -
KLMA_40459_mature_GLER3_final demand | KLMA_40459_mature [endoplasmic reticulum] => KLMA_40459_folding [endoplasmic reticulum membrane] | several | - | - | -
r_1223_20_complex_formation | KLMA_40459_folding [endoplasmic reticulum membrane] => r 1223 20 complex [cytoplasm] | several | - | - | -
r_1225_20_complex_formation | KLMA_40459_folding [endoplasmic reticulum membrane] => r 1225 20 complex [cytoplasm] | several | - | - | -
r_1227_19_complex_formation | KLMA_40459_folding [endoplasmic reticulum membrane] => r 1227 19 complex [cytoplasm] | several | - | - | -
r_1229_19_complex_formation | KLMA_40459_folding [endoplasmic reticulum membrane] => r 1229 19 complex [cytoplasm] | several | - | - | -
r_1231_19_complex_formation | KLMA_40459_folding [endoplasmic reticulum membrane] => r 1231 19 complex [cytoplasm] | several | - | - | -
r_1280_19_complex_formation | KLMA_40459_folding [endoplasmic reticulum membrane] => r 1280 19 complex [cytoplasm] | several | - | - | -
r_1287_19_complex_formation | KLMA_40459_folding [endoplasmic reticulum membrane] => r 1287 19 complex [cytoplasm] | several | - | - | -
r_1290_19_complex_formation | KLMA_40459_folding [endoplasmic reticulum membrane] => r 1290 19 complex [cytoplasm] | several | - | - | -
r_1300_18_complex_formation | KLMA_40459_folding [endoplasmic reticulum membrane] => r 1300 18 complex [cytoplasm] | several | - | - | -
r_1302_19_complex_formation | KLMA_40459_folding [endoplasmic reticulum membrane] => r 1302 19 complex [cytoplasm] | several | - | - | -
KLMA_40467 Signal peptidase | H2O [cytoplasm] + KLMA 40467 translocate 3 [cytoplasm] => KLMA_40467 [endoplasmic reticulum] + KLMA_40467_sp [endoplasmic reticulum] | several | - | - | -
KLMA_40467_export sp to cytosol | KLMA_40467_sp [endoplasmic reticulum] => KLMA 40467 sp [cytoplasm] | several | - | - | -
KLMA_40467_Survaliancecplx formation of misfoled protein_Yos9p_Hrd1p_Hrd3p | 8 Ubiquitin for Transfer [cytoplasm] + KLMA_40467_misf_G5 [endoplasmic reticulum] => 8 Ubiquitin [cytoplasm] + KLMA 40467 misf G6 [cytoplasm] | several | - | - | -
KLMA 40467 mature transportFromGolgiToOthercompartment | KLMA 40467 mature[Golgi] [Golgi] => KLMA 40467 folding [mitochondrion] | several | - | - | -
r_0175_7_complex_formation | KLMA 40467 folding [mitochondrion] => r 0175 7 complex [cytoplasm] | several | - | - | -
KLMA_40468 Signal peptidase | H2O [cytoplasm] + KLMA 40468 translocate 3 [cytoplasm] => KLMA_40468 [endoplasmic reticulum] + KLMA_40468_sp [endoplasmic reticulum] | several | - | - | -
KLMA_40468_export sp to cytosol | KLMA_40468_sp [endoplasmic reticulum] => KLMA 40468 sp [cytoplasm] | several | - | - | -
KLMA_40468_Survaliancecplx formation of misfoled protein_Yos9p_Hrd1p_Hrd3p | 8 Ubiquitin for Transfer [cytoplasm] + KLMA_40468_misf_G5 [endoplasmic reticulum] => 8 Ubiquitin [cytoplasm] + KLMA 40468 misf G6 [cytoplasm] | several | - | - | -
KLMA 40468 mature LDSV Arf1p Sec3p Sec5p Sec6p Sec8p Sec10p Sec15p Exo70p Exo84p Sec4p Chc1p Clc1p | H2O [cytoplasm] + GTP [cytoplasm] + KLMA 40468 mature[Golgi] [Golgi] => H+ [cytoplasm] + phosphate [cytoplasm] + GDP [cytoplasm] + KLMA_40468_folding [cell envelope] | several | - | - | -
r_0175_6_complex_formation | KLMA_40468_folding [cell envelope] => r 0175 6 complex [cytoplasm] | several | - | - | -
Importing KLMA_40470 into m | KLMA 40470 peptide [cytoplasm] => KLMA 40470 peptide [mitochondrion] | several | - | - | -
export KLMA_40470 subunit from m | KLMA 40470 subunit [mitochondrion] => KLMA 40470 subunit [cytoplasm] | several | - | - | -
KLMA_40471 Signal peptidase | H2O [cytoplasm] + KLMA 40471 translocate 3 [cytoplasm] => KLMA_40471 [endoplasmic reticulum] + KLMA_40471_sp [endoplasmic reticulum] | several | - | - | -
KLMA_40471_export sp to cytosol | KLMA_40471_sp [endoplasmic reticulum] => KLMA 40471 sp [cytoplasm] | several | - | - | -
KLMA 40471 GPI G6 M9 ERADM sec Sbh1p Sss1p Ssh1p Cdc48p Ubx2p Ufd1p Npl4p complex | 8 Ubiquitin for Transfer [cytoplasm] + KLMA_40471_GPI_G6_M9_misf_G5 [endoplasmic reticulum] => 8 Ubiquitin [cytoplasm] + KLMA 40471 GPI G6 M9 misf G6 [cytoplasm] | several | - | - | -
KLMA 40471 GPI G6 M9 ERAD sec Dsk2p Rad23p Png1p Uba1p complex | KLMA 40471 GPI G6 M9 misf G6 [cytoplasm] => 2 N-acetyl-alpha-D-glucosamine 1-phosphate [cytoplasm] + 7 D-mannose [endoplasmic reticulum] + KLMA 40471 misfolding [cytoplasm] | several | - | - | -
KLMA 40471 GPI G6 M8 GNG G4 mature GLER COPI formation Arf1p Gea1p Gea2p Rer1p Erd2p Cop1p Sec26p Sec27p Sec21p Ret2p Sec28p Ret3p | 2 H2O [cytoplasm] + 2 GTP [cytoplasm] + KLMA 40471 GPI G6 M8 GNG G4 mature[Golgi] [Golgi] => 2 H+ [cytoplasm] + 2 phosphate [cytoplasm] + 2 GDP [cytoplasm] + KLMA 40471 GPI G6 M8 GNG G4 mature COPI G1 [cytoplasm] | several | - | - | -
KLMA 40471 GPI G6 M8 GNG G4 mature GLER COPI uncoating and fission Rer1p Ret2p Cop1p Sec27p Sec21p Bet1p | KLMA 40471 GPI G6 M8 GNG G4 mature COPI G1 [cytoplasm] => KLMA_40471_mature [endoplasmic reticulum] | several | - | - | -
KLMA_40486 Signal peptidase | H2O [cytoplasm] + KLMA 40486 translocate 3 [cytoplasm] => KLMA_40486 [endoplasmic reticulum] + KLMA_40486_sp [endoplasmic reticulum] | several | - | - | -
KLMA_40486_OG_EROG_Pmt2p_Pmt5p_Pmt1p_Pmt6p_Pmt4p_Pmt3p_complex ER O-glycosylation | dolichyl D-mannosyl phosphate [endoplasmic reticulum] + KLMA_40486 [endoplasmic reticulum] => dolichyl phosphate[endoplasmic reticulum] + KLMA_40486_OG_M1 [endoplasmic reticulum] | several | - | - | -
KLMA_40486_OG_M1_ERNG_NG_OSTC_complex ER N-glycosylation | Glucose(3)Mannose(9)GlucoseNAc(2)-PP-dolichol [endoplasmic reticulum] + KLMA_40486_OG_M1 [endoplasmic reticulum] => dolichyl phosphate[endoplasmic reticulum] + KLMA_40486_OG_M1_G3M9 [endoplasmic reticulum] | several | - | - | -
KLMA_40486_export sp to cytosol | KLMA_40486_sp [endoplasmic reticulum] => KLMA 40486 sp [cytoplasm] | several | - | - | -
KLMA 40486 OG M1 M9 ERADM sec Sbh1p Sss1p Ssh1p Cdc48p Ubx2p Ufd1p Npl4p complex | 8 Ubiquitin for Transfer [cytoplasm] + KLMA_40486_OG_M1_M9_misf_G5 [endoplasmic reticulum] => 8 Ubiquitin [cytoplasm] + KLMA 40486 OG M1 M9 misf G6 [cytoplasm] | several | - | - | -
KLMA 40486 OG M1 M9 ERAD sec Dsk2p Rad23p Png1p Uba1p complex | KLMA 40486 OG M1 M9 misf G6 [cytoplasm] => 2 N-acetyl-alpha-D-glucosamine 1-phosphate [cytoplasm] + 8 D-mannose [endoplasmic reticulum] + KLMA 40486 misfolding [cytoplasm] | several | - | - | -
KLMA 40486 OG M1 M8 GNG G4 GOG G2 mature GLER COPI formation Arf1p Gea1p Gea2p Rer1p Erd2p Cop1p Sec26p Sec27p Sec21p Ret2p Sec28p Ret3p | 2 H2O [cytoplasm] + 2 GTP [cytoplasm] + KLMA 40486 OG M1 M8 GNG G4 GOG G2 mature[Golgi] [Golgi] => 2 H+ [cytoplasm] + 2 phosphate [cytoplasm] + 2 GDP [cytoplasm] + KLMA 40486 OG M1 M8 GNG G4 GOG G2 mature COPI G1 [cytoplasm] | several | - | - | -
KLMA 40486 OG M1 M8 GNG G4 GOG G2 mature GLER COPI uncoating and fission Rer1p Ret2p Cop1p Sec27p Sec21p Bet1p | KLMA 40486 OG M1 M8 GNG G4 GOG G2 mature COPI G1 [cytoplasm] => KLMA_40486_mature [endoplasmic reticulum] | several | - | - | -
KLMA_40486_OG_M1_M8_GNG_G4_GOG_G2_mature_GLER3_final demand | KLMA_40486_mature [endoplasmic reticulum] => KLMA_40486_folding [endoplasmic reticulum membrane] | several | - | - | -
r_0908_3_fwd_complex_formation | KLMA_40486_folding [endoplasmic reticulum membrane] => r 0908 3 fwd complex [cytoplasm] | several | - | - | -
r_0908_3_rvs_complex_formation | KLMA_40486_folding [endoplasmic reticulum membrane] => r 0908 3 rvs complex [cytoplasm] | several | - | - | -
Importing KLMA_40488 into m | KLMA 40488 peptide [cytoplasm] => KLMA 40488 peptide [mitochondrion] | several | - | - | -
export KLMA_40488 subunit from m | KLMA 40488 subunit [mitochondrion] => KLMA 40488 subunit [cytoplasm] | several | - | - | -
KLMA_40491 Signal peptidase | H2O [cytoplasm] + KLMA 40491 translocate 3 [cytoplasm] => KLMA_40491 [endoplasmic reticulum] + KLMA_40491_sp [endoplasmic reticulum] | several | - | - | -
KLMA_40491_OG_EROG_Pmt2p_Pmt5p_Pmt1p_Pmt6p_Pmt4p_Pmt3p_complex ER O-glycosylation | dolichyl D-mannosyl phosphate [endoplasmic reticulum] + KLMA_40491 [endoplasmic reticulum] => dolichyl phosphate[endoplasmic reticulum] + KLMA_40491_OG_M1 [endoplasmic reticulum] | several | - | - | -
KLMA_40491_OG_M1_ERNG_NG_OSTC_complex ER N-glycosylation | 2 Glucose(3)Mannose(9)GlucoseNAc(2)-PP-dolichol [endoplasmic reticulum] + KLMA_40491_OG_M1 [endoplasmic reticulum] => 2 dolichyl phosphate[endoplasmic reticulum] + KLMA_40491_OG_M1_G3M9 [endoplasmic reticulum] | several | - | - | -
KLMA_40491_export sp to cytosol | KLMA_40491_sp [endoplasmic reticulum] => KLMA 40491 sp [cytoplasm] | several | - | - | -
KLMA_40491_OG_M1_M9_Survaliancecplx formation of misfoled protein_Yos9p_Hrd1p_Hrd3p | 8 Ubiquitin for Transfer [cytoplasm] + KLMA_40491_OG_M1_M9_misf_G5 [endoplasmic reticulum] => 8 Ubiquitin [cytoplasm] + KLMA 40491 OG M1 M9 misf G6 [cytoplasm] | several | - | - | -
KLMA 40491 OG M1 M9 ERAD sec Dsk2p Rad23p Png1p Uba1p complex | KLMA 40491 OG M1 M9 misf G6 [cytoplasm] => 4 N-acetyl-alpha-D-glucosamine 1-phosphate [cytoplasm] + 15 D-mannose [endoplasmic reticulum] + KLMA 40491 misfolding [cytoplasm] | several | - | - | -
KLMA 40491 OG M1 M8 GNG G4 GOG G2 mature transportFromGolgiToOthercompartment | KLMA 40491 OG M1 M8 GNG G4 GOG G2 mature[Golgi] [Golgi] => KLMA 40491 folding [cytoplasm] | several | - | - | -
KLMA_40509 Signal peptidase | H2O [cytoplasm] + KLMA 40509 translocate 3 [cytoplasm] => KLMA_40509 [endoplasmic reticulum] + KLMA_40509_sp [endoplasmic reticulum] | several | - | - | -
KLMA_40509_export sp to cytosol | KLMA_40509_sp [endoplasmic reticulum] => KLMA 40509 sp [cytoplasm] | several | - | - | -
KLMA_40509_DSB_OG_M1_M9_Survaliancecplx formation of misfoled protein_Yos9p_Hrd1p_Hrd3p | 8 Ubiquitin for Transfer [cytoplasm] + KLMA_40509_DSB_OG_M1_M9_misf_G5 [endoplasmic reticulum] => 8 Ubiquitin [cytoplasm] + KLMA 40509 DSB OG M1 M9 misf G6 [cytoplasm] | several | - | - | -
KLMA 40509 DSB OG M1 M9 ERAD sec Dsk2p Rad23p Png1p Uba1p complex | KLMA 40509 DSB OG M1 M9 misf G6 [cytoplasm] => 8 N-acetyl-alpha-D-glucosamine 1-phosphate [cytoplasm] + 29 D-mannose [endoplasmic reticulum] + KLMA 40509 misfolding [cytoplasm] | several | - | - | -
KLMA 40509 DSB OG M1 M8 GNG G4 GOG G2 mature GLER COPI formation Arf1p Gea1p Gea2p Rer1p Erd2p Cop1p Sec26p Sec27p Sec21p Ret2p Sec28p Ret3p | 2 H2O [cytoplasm] + 2 GTP [cytoplasm] + KLMA 40509 DSB OG M1 M8 GNG G4 GOG G2 mature[Golgi] [Golgi] => 2 H+ [cytoplasm] + 2 phosphate [cytoplasm] + 2 GDP [cytoplasm] + KLMA 40509 DSB OG M1 M8 GNG G4 GOG G2 mature COPI G1 [cytoplasm] | several | - | - | -
KLMA 40509 DSB OG M1 M8 GNG G4 GOG G2 mature GLER COPI uncoating and fission Rer1p Ret2p Cop1p Sec27p Sec21p Bet1p | KLMA 40509 DSB OG M1 M8 GNG G4 GOG G2 mature COPI G1 [cytoplasm] => KLMA_40509_mature [endoplasmic reticulum] | several | - | - | -
KLMA_40511 Signal peptidase | H2O [cytoplasm] + KLMA 40511 translocate 3 [cytoplasm] => KLMA_40511 [endoplasmic reticulum] + KLMA_40511_sp [endoplasmic reticulum] | several | - | - | -
KLMA_40511_OG_EROG_Pmt2p_Pmt5p_Pmt1p_Pmt6p_Pmt4p_Pmt3p_complex ER O-glycosylation | dolichyl D-mannosyl phosphate [endoplasmic reticulum] + KLMA_40511 [endoplasmic reticulum] => dolichyl phosphate[endoplasmic reticulum] + KLMA_40511_OG_M1 [endoplasmic reticulum] | several | - | - | -
KLMA_40511_export sp to cytosol | KLMA_40511_sp [endoplasmic reticulum] => KLMA 40511 sp [cytoplasm] | several | - | - | -
KLMA_40511_OG_M1_Survaliancecplx formation of misfoled protein_Yos9p_Hrd1p_Hrd3p | 8 Ubiquitin for Transfer [cytoplasm] + KLMA_40511_OG_M1_misf_G5 [endoplasmic reticulum] => 8 Ubiquitin [cytoplasm] + KLMA 40511 OG M1 misf G6 [cytoplasm] | several | - | - | -
KLMA 40511 OG M1 ERAD sec Dsk2p Rad23p Png1p Uba1p complex | KLMA 40511 OG M1 misf G6 [cytoplasm] => D-mannose [endoplasmic reticulum] + KLMA 40511 misfolding [cytoplasm] | several | - | - | -
KLMA 40511 OG M1 GOG G2 mature transportFromGolgiToOthercompartment | KLMA 40511 OG M1 GOG G2 mature[Golgi] [Golgi] => KLMA 40511 folding [mitochondrion] | several | - | - | -
r_0175_8_complex_formation | KLMA 40511 folding [mitochondrion] => r 0175 8 complex [cytoplasm] | several | - | - | -
r_1223_3_complex_formation | KLMA 40511 folding [mitochondrion] => r 1223 3 complex [cytoplasm] | several | - | - | -
r_1225_3_complex_formation | KLMA 40511 folding [mitochondrion] => r 1225 3 complex [cytoplasm] | several | - | - | -
r_1227_3_complex_formation | KLMA 40511 folding [mitochondrion] => r 1227 3 complex [cytoplasm] | several | - | - | -
r_1229_3_complex_formation | KLMA 40511 folding [mitochondrion] => r 1229 3 complex [cytoplasm] | several | - | - | -
r_1231_3_complex_formation | KLMA 40511 folding [mitochondrion] => r 1231 3 complex [cytoplasm] | several | - | - | -
r_1280_3_complex_formation | KLMA 40511 folding [mitochondrion] => r 1280 3 complex [cytoplasm] | several | - | - | -
r_1287_3_complex_formation | KLMA 40511 folding [mitochondrion] => r 1287 3 complex [cytoplasm] | several | - | - | -
r_1290_3_complex_formation | KLMA 40511 folding [mitochondrion] => r 1290 3 complex [cytoplasm] | several | - | - | -
r_1300_2_complex_formation | KLMA 40511 folding [mitochondrion] => r 1300 2 complex [cytoplasm] | several | - | - | -
r_1302_3_complex_formation | KLMA 40511 folding [mitochondrion] => r 1302 3 complex [cytoplasm] | several | - | - | -
KLMA_40528 Signal peptidase | H2O [cytoplasm] + KLMA 40528 translocate 3 [cytoplasm] => KLMA_40528 [endoplasmic reticulum] + KLMA_40528_sp [endoplasmic reticulum] | several | - | - | -
KLMA_40528_OG_EROG_Pmt2p_Pmt5p_Pmt1p_Pmt6p_Pmt4p_Pmt3p_complex ER O-glycosylation | dolichyl D-mannosyl phosphate [endoplasmic reticulum] + KLMA_40528 [endoplasmic reticulum] => dolichyl phosphate[endoplasmic reticulum] + KLMA_40528_OG_M1 [endoplasmic reticulum] | several | - | - | -
KLMA_40528_OG_M1_ERNG_NG_OSTC_complex ER N-glycosylation | Glucose(3)Mannose(9)GlucoseNAc(2)-PP-dolichol [endoplasmic reticulum] + KLMA_40528_OG_M1 [endoplasmic reticulum] => dolichyl phosphate[endoplasmic reticulum] + KLMA_40528_OG_M1_G3M9 [endoplasmic reticulum] | several | - | - | -
KLMA_40528_export sp to cytosol | KLMA_40528_sp [endoplasmic reticulum] => KLMA 40528 sp [cytoplasm] | several | - | - | -
KLMA_40528_OG_M1_M9_Survaliancecplx formation of misfoled protein_Yos9p_Hrd1p_Hrd3p | 8 Ubiquitin for Transfer [cytoplasm] + KLMA_40528_OG_M1_M9_misf_G5 [endoplasmic reticulum] => 8 Ubiquitin [cytoplasm] + KLMA 40528 OG M1 M9 misf G6 [cytoplasm] | several | - | - | -
KLMA 40528 OG M1 M9 ERAD sec Dsk2p Rad23p Png1p Uba1p complex | KLMA 40528 OG M1 M9 misf G6 [cytoplasm] => 2 N-acetyl-alpha-D-glucosamine 1-phosphate [cytoplasm] + 8 D-mannose [endoplasmic reticulum] + KLMA 40528 misfolding [cytoplasm] | several | - | - | -
KLMA 40528 OG M1 M8 GNG G4 GOG G2 mature transportFromGolgiToOthercompartment | KLMA 40528 OG M1 M8 GNG G4 GOG G2 mature[Golgi] [Golgi] => KLMA 40528 folding [cytoplasm] | several | - | - | -
KLMA_40537_Post_translation_PSTA_sec_BIP_NEFS_complex | 8 ATP [cytoplasm] + 8 H2O [cytoplasm] + KLMA 40537 translocate 3 [cytoplasm] => 8 H+ [cytoplasm] + 8 ADP [cytoplasm] + 8 phosphate [cytoplasm] + KLMA_40537 [endoplasmic reticulum] | several | - | - | -
KLMA_40537_Survaliancecplx formation of misfoled protein_Yos9p_Hrd1p_Hrd3p | 8 Ubiquitin for Transfer [cytoplasm] + KLMA_40537_misf_G5 [endoplasmic reticulum] => 8 Ubiquitin [cytoplasm] + KLMA 40537 misf G6 [cytoplasm] | several | - | - | -
KLMA 40537 mature GLER COPI formation Arf1p Gea1p Gea2p Rer1p Erd2p Cop1p Sec26p Sec27p Sec21p Ret2p Sec28p Ret3p | 2 H2O [cytoplasm] + 2 GTP [cytoplasm] + KLMA 40537 mature[Golgi] [Golgi] => 2 H+ [cytoplasm] + 2 phosphate [cytoplasm] + 2 GDP [cytoplasm] + KLMA 40537 mature COPI G1 [cytoplasm] | several | - | - | -
KLMA 40537 mature GLER COPI uncoating and fission Rer1p Ret2p Cop1p Sec27p Sec21p Bet1p | KLMA 40537 mature COPI G1 [cytoplasm] => KLMA_40537_mature [endoplasmic reticulum] | several | - | - | -
KLMA_40539_Post_translation_PSTB_sec_Get1_Get2_complex | KLMA 40539 translocate 2 [cytoplasm] => KLMA_40539 [endoplasmic reticulum] | several | - | - | -
KLMA 40539 GPI G6 M9 ERADM sec Sbh1p Sss1p Ssh1p Cdc48p Ubx2p Ufd1p Npl4p complex | 8 Ubiquitin for Transfer [cytoplasm] + KLMA_40539_GPI_G6_M9_misf_G5 [endoplasmic reticulum] => 8 Ubiquitin [cytoplasm] + KLMA 40539 GPI G6 M9 misf G6 [cytoplasm] | several | - | - | -
KLMA 40539 GPI G6 M9 ERAD sec Dsk2p Rad23p Png1p Uba1p complex | KLMA 40539 GPI G6 M9 misf G6 [cytoplasm] => 4 N-acetyl-alpha-D-glucosamine 1-phosphate [cytoplasm] + 14 D-mannose [endoplasmic reticulum] + KLMA 40539 misfolding [cytoplasm] | several | - | - | -
KLMA 40539 GPI G6 M8 GNG G4 mature GLER COPI formation Arf1p Gea1p Gea2p Rer1p Erd2p Cop1p Sec26p Sec27p Sec21p Ret2p Sec28p Ret3p | 2 H2O [cytoplasm] + 2 GTP [cytoplasm] + KLMA 40539 GPI G6 M8 GNG G4 mature[Golgi] [Golgi] => 2 H+ [cytoplasm] + 2 phosphate [cytoplasm] + 2 GDP [cytoplasm] + KLMA 40539 GPI G6 M8 GNG G4 mature COPI G1 [cytoplasm] | several | - | - | -
KLMA 40539 GPI G6 M8 GNG G4 mature GLER COPI uncoating and fission Rer1p Ret2p Cop1p Sec27p Sec21p Bet1p | KLMA 40539 GPI G6 M8 GNG G4 mature COPI G1 [cytoplasm] => KLMA_40539_mature [endoplasmic reticulum] | several | - | - | -
KLMA_40539_GPI_G6_M8_GNG_G4_mature_GLER3_final demand | KLMA_40539_mature [endoplasmic reticulum] => KLMA_40539_folding [endoplasmic reticulum membrane] | several | - | - | -
r_0876_fwd_complex_formation | KLMA_40539_folding [endoplasmic reticulum membrane] => r 0876 fwd complex [cytoplasm] | several | - | - | -
r_0876_rvs_complex_formation | KLMA_40539_folding [endoplasmic reticulum membrane] => r 0876 rvs complex [cytoplasm] | several | - | - | -
r_0885_fwd_complex_formation | KLMA_40539_folding [endoplasmic reticulum membrane] => r 0885 fwd complex [cytoplasm] | several | - | - | -
r_0885_rvs_complex_formation | KLMA_40539_folding [endoplasmic reticulum membrane] => r 0885 rvs complex [cytoplasm] | several | - | - | -
KLMA_40569 Signal peptidase | H2O [cytoplasm] + KLMA 40569 translocate 3 [cytoplasm] => KLMA_40569 [endoplasmic reticulum] + KLMA_40569_sp [endoplasmic reticulum] | several | - | - | -
KLMA_40569_ERNG_NG_OSTC_complex ER N-glycosylation | 3 Glucose(3)Mannose(9)GlucoseNAc(2)-PP-dolichol [endoplasmic reticulum] + KLMA_40569 [endoplasmic reticulum] => 3 dolichyl phosphate[endoplasmic reticulum] + KLMA_40569_G3M9 [endoplasmic reticulum] | several | - | - | -
KLMA_40569_export sp to cytosol | KLMA_40569_sp [endoplasmic reticulum] => KLMA 40569 sp [cytoplasm] | several | - | - | -
KLMA_40569_M9_Survaliancecplx formation of misfoled protein_Yos9p_Hrd1p_Hrd3p | 8 Ubiquitin for Transfer [cytoplasm] + KLMA_40569_M9_misf_G5 [endoplasmic reticulum] => 8 Ubiquitin [cytoplasm] + KLMA 40569 M9 misf G6 [cytoplasm] | several | - | - | -
KLMA 40569 M9 ERAD sec Dsk2p Rad23p Png1p Uba1p complex | KLMA 40569 M9 misf G6 [cytoplasm] => 6 N-acetyl-alpha-D-glucosamine 1-phosphate [cytoplasm] + 21 D-mannose [endoplasmic reticulum] + KLMA 40569 misfolding [cytoplasm] | several | - | - | -
KLMA 40569 M8 GNG G4 mature LDSV Arf1p Sec3p Sec5p Sec6p Sec8p Sec10p Sec15p Exo70p Exo84p Sec4p Chc1p Clc1p | H2O [cytoplasm] + GTP [cytoplasm] + KLMA 40569 M8 GNG G4 mature[Golgi] [Golgi] => H+ [cytoplasm] + phosphate [cytoplasm] + GDP [cytoplasm] + KLMA_40569_folding [cell envelope] | several | - | - | -
r_1591_2_fwd_complex_formation | KLMA_40569_folding [cell envelope] => r 1591 2 fwd complex [cytoplasm] | several | - | - | -
r_1591_2_rvs_complex_formation | KLMA_40569_folding [cell envelope] => r 1591 2 rvs complex [cytoplasm] | several | - | - | -
KLMA_40573_Post_translation_PSTA_sec_BIP_NEFS_complex | 21 ATP [cytoplasm] + 21 H2O [cytoplasm] + KLMA 40573 translocate 3 [cytoplasm] => 21 H+ [cytoplasm] + 21 ADP [cytoplasm] + 21 phosphate [cytoplasm] + KLMA_40573 [endoplasmic reticulum] | several | - | - | -
KLMA_40573_ERADM_sec_Sbh1p_Sss1p_Ssh1p_Cdc48p_Ubx2p_Ufd1p_Npl4p_complex | 8 Ubiquitin for Transfer [cytoplasm] + KLMA_40573_misf_G5 [endoplasmic reticulum] => 8 Ubiquitin [cytoplasm] + KLMA 40573 misf G6 [cytoplasm] | several | - | - | -
KLMA 40573 mature GLER COPI formation Arf1p Gea1p Gea2p Rer1p Erd2p Cop1p Sec26p Sec27p Sec21p Ret2p Sec28p Ret3p | 2 H2O [cytoplasm] + 2 GTP [cytoplasm] + KLMA 40573 mature[Golgi] [Golgi] => 2 H+ [cytoplasm] + 2 phosphate [cytoplasm] + 2 GDP [cytoplasm] + KLMA 40573 mature COPI G1 [cytoplasm] | several | - | - | -
KLMA 40573 mature GLER COPI uncoating and fission Rer1p Ret2p Cop1p Sec27p Sec21p Bet1p | KLMA 40573 mature COPI G1 [cytoplasm] => KLMA_40573_mature [endoplasmic reticulum] | several | - | - | -
KLMA_40583 Signal peptidase | H2O [cytoplasm] + KLMA 40583 translocate 3 [cytoplasm] => KLMA_40583 [endoplasmic reticulum] + KLMA_40583_sp [endoplasmic reticulum] | several | - | - | -
KLMA_40583_ERNG_NG_OSTC_complex ER N-glycosylation | 6 Glucose(3)Mannose(9)GlucoseNAc(2)-PP-dolichol [endoplasmic reticulum] + KLMA_40583 [endoplasmic reticulum] => 6 dolichyl phosphate[endoplasmic reticulum] + KLMA_40583_G3M9 [endoplasmic reticulum] | several | - | - | -
KLMA_40583_export sp to cytosol | KLMA_40583_sp [endoplasmic reticulum] => KLMA 40583 sp [cytoplasm] | several | - | - | -
KLMA_40583_M9_Survaliancecplx formation of misfoled protein_Yos9p_Hrd1p_Hrd3p | 8 Ubiquitin for Transfer [cytoplasm] + KLMA_40583_M9_misf_G5 [endoplasmic reticulum] => 8 Ubiquitin [cytoplasm] + KLMA 40583 M9 misf G6 [cytoplasm] | several | - | - | -
KLMA 40583 M9 ERAD sec Dsk2p Rad23p Png1p Uba1p complex | KLMA 40583 M9 misf G6 [cytoplasm] => 12 N-acetyl-alpha-D-glucosamine 1-phosphate [cytoplasm] + 42 D-mannose [endoplasmic reticulum] + KLMA 40583 misfolding [cytoplasm] | several | - | - | -
KLMA 40583 M8 GNG G4 mature transportFromGolgiToOthercompartment | KLMA 40583 M8 GNG G4 mature[Golgi] [Golgi] => KLMA 40583 folding [mitochondrion] | several | - | - | -
r_0123_2_complex_formation | KLMA 40583 folding [mitochondrion] => r 0123 2 complex [cytoplasm] | several | - | - | -
Importing KLMA_40588 into n | KLMA 40588 peptide [cytoplasm] => KLMA 40588 peptide [nucleus] | several | - | - | -
export KLMA_40588 subunit from n | KLMA 40588 subunit [nucleus] => KLMA 40588 subunit [cytoplasm] | several | - | - | -
KLMA_40592 Signal peptidase | H2O [cytoplasm] + KLMA 40592 translocate 3 [cytoplasm] => KLMA_40592 [endoplasmic reticulum] + KLMA_40592_sp [endoplasmic reticulum] | several | - | - | -
KLMA_40592_ERNG_NG_OSTC_complex ER N-glycosylation | 2 Glucose(3)Mannose(9)GlucoseNAc(2)-PP-dolichol [endoplasmic reticulum] + KLMA_40592 [endoplasmic reticulum] => 2 dolichyl phosphate[endoplasmic reticulum] + KLMA_40592_G3M9 [endoplasmic reticulum] | several | - | - | -
KLMA_40592_export sp to cytosol | KLMA_40592_sp [endoplasmic reticulum] => KLMA 40592 sp [cytoplasm] | several | - | - | -
KLMA 40592 M9 ERADM sec Sbh1p Sss1p Ssh1p Cdc48p Ubx2p Ufd1p Npl4p complex | 8 Ubiquitin for Transfer [cytoplasm] + KLMA_40592_M9_misf_G5 [endoplasmic reticulum] => 8 Ubiquitin [cytoplasm] + KLMA 40592 M9 misf G6 [cytoplasm] | several | - | - | -
KLMA 40592 M9 ERAD sec Dsk2p Rad23p Png1p Uba1p complex | KLMA 40592 M9 misf G6 [cytoplasm] => 4 N-acetyl-alpha-D-glucosamine 1-phosphate [cytoplasm] + 14 D-mannose [endoplasmic reticulum] + KLMA 40592 misfolding [cytoplasm] | several | - | - | -
KLMA 40592 M8 GNG G4 mature GLER COPI formation Arf1p Gea1p Gea2p Rer1p Erd2p Cop1p Sec26p Sec27p Sec21p Ret2p Sec28p Ret3p | 2 H2O [cytoplasm] + 2 GTP [cytoplasm] + KLMA 40592 M8 GNG G4 mature[Golgi] [Golgi] => 2 H+ [cytoplasm] + 2 phosphate [cytoplasm] + 2 GDP [cytoplasm] + KLMA 40592 M8 GNG G4 mature COPI G1 [cytoplasm] | several | - | - | -
KLMA 40592 M8 GNG G4 mature GLER COPI uncoating and fission Rer1p Ret2p Cop1p Sec27p Sec21p Bet1p | KLMA 40592 M8 GNG G4 mature COPI G1 [cytoplasm] => KLMA_40592_mature [endoplasmic reticulum] | several | - | - | -
KLMA_40592_M8_GNG_G4_mature_GLER3_final demand | KLMA_40592_mature [endoplasmic reticulum] => KLMA_40592_folding [endoplasmic reticulum membrane] | several | - | - | -
r_1173_5_fwd_complex_formation | KLMA_40592_folding [endoplasmic reticulum membrane] => r 1173 5 fwd complex [cytoplasm] | several | - | - | -
r_1173_5_rvs_complex_formation | KLMA_40592_folding [endoplasmic reticulum membrane] => r 1173 5 rvs complex [cytoplasm] | several | - | - | -
Importing KLMA_40624 into m | KLMA 40624 peptide [cytoplasm] => KLMA 40624 peptide [mitochondrion] | several | - | - | -
export KLMA_40624 subunit from m | KLMA 40624 subunit [mitochondrion] => KLMA 40624 subunit [cytoplasm] | several | - | - | -
KLMA_40627 Signal peptidase | H2O [cytoplasm] + KLMA 40627 translocate 3 [cytoplasm] => KLMA_40627 [endoplasmic reticulum] + KLMA_40627_sp [endoplasmic reticulum] | several | - | - | -
KLMA_40627_ERNG_NG_OSTC_complex ER N-glycosylation | 3 Glucose(3)Mannose(9)GlucoseNAc(2)-PP-dolichol [endoplasmic reticulum] + KLMA_40627 [endoplasmic reticulum] => 3 dolichyl phosphate[endoplasmic reticulum] + KLMA_40627_G3M9 [endoplasmic reticulum] | several | - | - | -
KLMA_40627_export sp to cytosol | KLMA_40627_sp [endoplasmic reticulum] => KLMA 40627 sp [cytoplasm] | several | - | - | -
KLMA_40627_M9_Survaliancecplx formation of misfoled protein_Yos9p_Hrd1p_Hrd3p | 8 Ubiquitin for Transfer [cytoplasm] + KLMA_40627_M9_misf_G5 [endoplasmic reticulum] => 8 Ubiquitin [cytoplasm] + KLMA 40627 M9 misf G6 [cytoplasm] | several | - | - | -
KLMA 40627 M9 ERAD sec Dsk2p Rad23p Png1p Uba1p complex | KLMA 40627 M9 misf G6 [cytoplasm] => 6 N-acetyl-alpha-D-glucosamine 1-phosphate [cytoplasm] + 21 D-mannose [endoplasmic reticulum] + KLMA 40627 misfolding [cytoplasm] | several | - | - | -
KLMA 40627 M8 GNG G4 mature LDSV Arf1p Sec3p Sec5p Sec6p Sec8p Sec10p Sec15p Exo70p Exo84p Sec4p Chc1p Clc1p | H2O [cytoplasm] + GTP [cytoplasm] + KLMA 40627 M8 GNG G4 mature[Golgi] [Golgi] => H+ [cytoplasm] + phosphate [cytoplasm] + GDP [cytoplasm] + KLMA_40627_folding [cell envelope] | several | - | - | -
r_1414_5_fwd_complex_formation | KLMA_40627_folding [cell envelope] => r 1414 5 fwd complex [cytoplasm] | several | - | - | -
r_1414_5_rvs_complex_formation | KLMA_40627_folding [cell envelope] => r 1414 5 rvs complex [cytoplasm] | several | - | - | -
r_1415_7_fwd_complex_formation | KLMA_40627_folding [cell envelope] => r 1415 7 fwd complex [cytoplasm] | several | - | - | -
r_1415_7_rvs_complex_formation | KLMA_40627_folding [cell envelope] => r 1415 7 rvs complex [cytoplasm] | several | - | - | -
r_1435_7_fwd_complex_formation | KLMA_40627_folding [cell envelope] => r 1435 7 fwd complex [cytoplasm] | several | - | - | -
r_1435_7_rvs_complex_formation | KLMA_40627_folding [cell envelope] => r 1435 7 rvs complex [cytoplasm] | several | - | - | -
r_1436_7_fwd_complex_formation | KLMA_40627_folding [cell envelope] => r 1436 7 fwd complex [cytoplasm] | several | - | - | -
r_1436_7_rvs_complex_formation | KLMA_40627_folding [cell envelope] => r 1436 7 rvs complex [cytoplasm] | several | - | - | -
r_1441_7_fwd_complex_formation | KLMA_40627_folding [cell envelope] => r 1441 7 fwd complex [cytoplasm] | several | - | - | -
r_1441_7_rvs_complex_formation | KLMA_40627_folding [cell envelope] => r 1441 7 rvs complex [cytoplasm] | several | - | - | -
r_1447_5_fwd_complex_formation | KLMA_40627_folding [cell envelope] => r 1447 5 fwd complex [cytoplasm] | several | - | - | -
r_1447_5_rvs_complex_formation | KLMA_40627_folding [cell envelope] => r 1447 5 rvs complex [cytoplasm] | several | - | - | -
r_1459_7_fwd_complex_formation | KLMA_40627_folding [cell envelope] => r 1459 7 fwd complex [cytoplasm] | several | - | - | -
r_1459_7_rvs_complex_formation | KLMA_40627_folding [cell envelope] => r 1459 7 rvs complex [cytoplasm] | several | - | - | -
r_1460_8_fwd_complex_formation | KLMA_40627_folding [cell envelope] => r 1460 8 fwd complex [cytoplasm] | several | - | - | -
r_1460_8_rvs_complex_formation | KLMA_40627_folding [cell envelope] => r 1460 8 rvs complex [cytoplasm] | several | - | - | -
r_1471_7_fwd_complex_formation | KLMA_40627_folding [cell envelope] => r 1471 7 fwd complex [cytoplasm] | several | - | - | -
r_1471_7_rvs_complex_formation | KLMA_40627_folding [cell envelope] => r 1471 7 rvs complex [cytoplasm] | several | - | - | -
r_1472_7_fwd_complex_formation | KLMA_40627_folding [cell envelope] => r 1472 7 fwd complex [cytoplasm] | several | - | - | -
r_1472_7_rvs_complex_formation | KLMA_40627_folding [cell envelope] => r 1472 7 rvs complex [cytoplasm] | several | - | - | -
r_1479_7_fwd_complex_formation | KLMA_40627_folding [cell envelope] => r 1479 7 fwd complex [cytoplasm] | several | - | - | -
r_1479_7_rvs_complex_formation | KLMA_40627_folding [cell envelope] => r 1479 7 rvs complex [cytoplasm] | several | - | - | -

Subsystem: Transport